One subsystem of EMBL GEMs Micrococcus luteus NCTC 2665, a genome-scale metabolic model of Micrococcus luteus NCTC 2665: 4 reactions and 1 gene.
The model file names no subsystems; reactions are grouped by the subsystem or pathway that their identifiers have in BiGG, VMH, KEGG or MetaCyc, so a group may be only a fragment of its pathway.

1. DCPDPS
   Farnesyl diphosphate + 7 Isopentenyl diphosphate => 7 Diphosphate + (E,E,E,E,E,E,E,Z,Z) Decaprenyl diphosphate  (cytosol)

2. UDPDPS2
   Isopentenyl diphosphate + (E,E,E,E,E,E,E,Z,Z) Decaprenyl diphosphate => Diphosphate + Undecaprenyl diphosphate  (cytosol)
   Genes: WP_010078628.1

3. Decaprenyl synthase, EC 2.5.1.91
   Farnesyl diphosphate + 7 Isopentenyl diphosphate => 7 Diphosphate + All trans Decaprenyl diphosphate  (cytosol)

4. Undecaprenyl-diphosphate synthase
   Isopentenyl diphosphate + All trans Decaprenyl diphosphate => Diphosphate + Undecaprenyl diphosphate  (cytosol)
   Genes: WP_010078628.1

Subsystem: Polyprenyl Metabolism